A KEGG organism pathway
Organism: Salmonella enterica subsp. enterica serovar Enteritidis OLF-SE1-1019-1 (Prokaryotes > Bacteria > Enterobacteria > Salmonella)
Genes are placed on KEGG's reference pathway by orthology. The organism may not use every step.

[Genes]
- IY59_20410: 6-phosphofructokinase [K00850; EC 2.7.1.11]
- IY59_12930: polyphosphate kinase [K00937; EC 2.7.4.1]
- IY59_16470: polynucleotide phosphorylase/polyadenylase [K00962; EC 2.7.7.8]
- pcnB (IY59_00965): poly(A) polymerase I [K00970; EC 2.7.7.19]
- eno (IY59_14780): enolase [K01689; EC 4.2.1.11]
- rho (IY59_19680): transcription termination factor Rho [K03628]
- IY59_19870: ATP-dependent DNA helicase RecQ [K03654; EC 5.6.2.4]
- hfq (IY59_21880): host factor-I protein [K03666]
- IY59_19670: ATP-dependent RNA helicase RhlB [K03732; EC 5.6.2.7]
- dnaK (IY59_00060): molecular chaperone DnaK [K04043]
- groEL (IY59_21725): molecular chaperone GroEL [K04077; EC 5.6.1.7]
- IY59_16460: DEAD/DEAH box helicase [K05592; EC 5.6.2.7]
- rne (IY59_09910): ribonuclease E [K08300; EC 3.1.26.12]
- IY59_15065: putative (di)nucleoside polyphosphate hydrolase [K08311; EC 3.6.1.-]
- IY59_04025: ATP-dependent RNA helicase RhlE [K11927; EC 5.6.2.7]
- IY59_21915: exoribonuclease R [K12573; EC 3.1.13.1]

This pathway is RNA degradation - Salmonella enterica subsp. enterica serovar Enteritidis OLF-SE1-1019-1.
KEGG pathway senl03018
Class: Genetic Information Processing > Folding, sorting and degradation
